AGORA2 Streptococcus mutans M230: Purine synthesis
Organism: Streptococcus mutans M230
11 reactions and 11 genes.

1. adenylsuccinate lyase, EC 4.3.2.2
   N6-(1,2-Dicarboxyethyl)-AMP <=> AMP + Fumarate  (cytosol)
   Genes: (WP_002269365.1 or SMU108_RS06740) or (SMU108_RS06740 or WP_002269365.1)

2. adenylosuccinate lyase, EC 4.3.2.2
   (S)-2-[5-Amino-1-(5-phospho-D-ribosyl)imidazole-4-carboxamido]succinate <=> 5-Amino-1-(5-Phospho-D-ribosyl)imidazole-4-carboxamide + Fumarate  (cytosol)
   Genes: (SMU108_RS06740 or WP_002269365.1) or (SMU108_RS06740 or WP_002269365.1)

3. Phosphoribosylaminoimidazolecarboxamide Formyltransferase, EC 2.1.2.3
   10-Formyltetrahydrofolate + 5-Amino-1-(5-Phospho-D-ribosyl)imidazole-4-carboxamide <=> 5-Formamido-1-(5-phospho-D-ribosyl)imidazole-4-carboxamide + 5,6,7,8-Tetrahydrofolate  (cytosol)
   Genes: 857100.3.1674_12.peg

4. IMP Cyclohydrolase, EC 2.1.2.3, 3.5.4.10
   H2O + IMP <=> 5-Formamido-1-(5-phospho-D-ribosyl)imidazole-4-carboxamide  (cytosol)
   Genes: 857100.3.1674_12.peg

5. Glutamine Phosphoribosyldiphosphate Amidotransferase, EC 2.4.2.14
   L-glutamine + H2O + 5-Phospho-alpha-D-ribose 1-diphosphate => L-glutamate + Diphosphate + 5-Phospho-beta-D-ribosylamine  (cytosol)
   Genes: 857100.3.1671.peg

6. phosphoribosylglycinamide synthetase, EC 6.3.4.13
   ATP + Glycine + 5-Phospho-beta-D-ribosylamine => ADP + N1-(5-Phospho-D-ribosyl)glycinamide + H+ + phosphate  (cytosol)
   Genes: 857100.3.495.peg

7. phosphoribosylglycinamide formyltransferase, irreversible, EC 2.1.2.2
   10-Formyltetrahydrofolate + N1-(5-Phospho-D-ribosyl)glycinamide => N2-Formyl-N1-(5-phospho-D-ribosyl)glycinamide + H+ + 5,6,7,8-Tetrahydrofolate  (cytosol)
   Genes: 857100.3.1673_3.peg

8. Phosphoribosylformylglycinamidine Synthase, EC 6.3.5.3
   ATP + N2-Formyl-N1-(5-phospho-D-ribosyl)glycinamide + L-glutamine + H2O => ADP + 2-(Formamido)-N1-(5-phospho-D-ribosyl)acetamidine + L-glutamate + H+ + phosphate  (cytosol)
   Genes: 857100.3.1669_5_6.peg or 857100.3.1669_5_6.peg

9. phosphoribosylaminoimidazole synthase, EC 6.3.3.1
   ATP + 2-(Formamido)-N1-(5-phospho-D-ribosyl)acetamidine => ADP + 5-amino-1-(5-phospho-D-ribosyl)imidazole + 2 H+ + phosphate  (cytosol)
   Genes: 857100.3.1672_8.peg

10. Phosphoribosylaminoimidazole carboxylase, EC 4.1.1.21
   5-amino-1-(5-phospho-D-ribosyl)imidazole + ATP + Bicarbonate => 5-amino-1-(5-phospho-D-ribosyl)imidazole-4-carboxylate + ADP + H+ + phosphate  (cytosol)
   Genes: 857100.3.497_22.peg or 857100.3.498_9.peg

11. phosphoribosylaminoimidazolesuccinocarboxamide synthase, EC 6.3.2.6
   5-amino-1-(5-phospho-D-ribosyl)imidazole-4-carboxylate + L-aspartate + ATP => (S)-2-[5-Amino-1-(5-phospho-D-ribosyl)imidazole-4-carboxamido]succinate + ADP + H+ + phosphate  (cytosol)
   Genes: 857100.3.1668_10.peg